One subsystem of caujManual5a (davinsaviro/21soilGEMs), a genome-scale metabolic model of an organism or community that the file does not name: 9 reactions and 14 genes.

1. L-asparagine amidohydrolase, EC 3.5.1.1, 3.5.1.38, 3.5.5.4
   H2O + L-Asparagine <=> Ammonia + L-Aspartate  (cytoplasm)
   Genes: Cau_ji_chr_0682 or Cau_ji_chr_0010 or Cau_ji_chr_2620
   Note: Included by getKEGGModelForOrganism (using HMMs)

2. 5,10-Methylenetetrahydrofolate:glycine hydroxymethyltransferase, EC 2.1.2.1
   H2O + Glycine + 5,10-Methylenetetrahydrofolate <=> L-Serine + Tetrahydrofolate  (cytoplasm)
   Genes: Cau_ji_chr_1831
   Note: Included by getKEGGModelForOrganism (using HMMs)

3. (R)-Prunasin beta-D-glucohydrolase, EC 3.2.1.21, 3.2.1.118
   H2O + Prunasin <=> D-Glucose + Mandelonitrile  (cytoplasm)
   Genes: Cau_ji_chr_1425 or Cau_ji_chr_2740 or Cau_ji_chr_3389 or Cau_ji_chr_4323 or Cau_ji_chr_1130 or Cau_ji_chr_2606 or Cau_ji_pla_0463
   Note: Included by getKEGGModelForOrganism (using HMMs)

4. amygdalin beta-glucosidase, EC 3.2.1.21, 3.2.1.117
   D-Glucose + Prunasin <=> H2O + Amygdalin  (cytoplasm)
   Genes: Cau_ji_chr_1425 or Cau_ji_chr_2740 or Cau_ji_chr_3389 or Cau_ji_chr_4323 or Cau_ji_chr_1130 or Cau_ji_chr_2606 or Cau_ji_pla_0463
   Note: Included by getKEGGModelForOrganism (using HMMs)

5. (5-glutamyl)-peptide:amino-acid 5-glutamyltransferase, EC 2.3.2.2
   L-Glutamate + 3-Cyano-L-alanine => H2O + gamma-Glutamyl-beta-cyanoalanine  (cytoplasm)
   Genes: Cau_ji_chr_0741 or Cau_ji_chr_4019 or Cau_ji_chr_0680
   Note: Included by getKEGGModelForOrganism (using HMMs)

6. gamma-glutamyl-beta-aminopropiononitrile amidohydrolase, EC 2.3.2.2
   L-Glutamate + 3-Aminopropiononitrile => H2O + gamma-Glutamyl-beta-aminopropiononitrile  (cytoplasm)
   Genes: Cau_ji_chr_0741 or Cau_ji_chr_4019 or Cau_ji_chr_0680
   Note: Included by getKEGGModelForOrganism (using HMMs)

7. beta-D-glucoside glucohydrolase, EC 3.2.1.21
   H2O + Dhurrin <=> beta-D-Glucose + (S)-4-Hydroxymandelonitrile  (cytoplasm)
   Genes: Cau_ji_chr_1425 or Cau_ji_chr_2740 or Cau_ji_chr_3389 or Cau_ji_chr_4323 or Cau_ji_chr_1130 or Cau_ji_chr_2606 or Cau_ji_pla_0463
   Note: Included by getKEGGModelForOrganism (using HMMs)

8. beta-D-glucoside glucohydrolase, EC 3.2.1.21
   H2O + Linamarin <=> beta-D-Glucose + Acetone cyanohydrin  (cytoplasm)
   Genes: Cau_ji_chr_1425 or Cau_ji_chr_2740 or Cau_ji_chr_3389 or Cau_ji_chr_4323 or Cau_ji_chr_1130 or Cau_ji_chr_2606 or Cau_ji_pla_0463
   Note: Included by getKEGGModelForOrganism (using HMMs)

9. beta-D-glucoside glucohydrolase, EC 3.2.1.21
   H2O + Lotaustralin => beta-D-Glucose + (2R)-2-Hydroxy-2-methylbutanenitrile  (cytoplasm)
   Genes: Cau_ji_chr_1425 or Cau_ji_chr_2740 or Cau_ji_chr_3389 or Cau_ji_chr_4323 or Cau_ji_chr_1130 or Cau_ji_chr_2606 or Cau_ji_pla_0463
   Note: Included by getKEGGModelForOrganism (using HMMs)

Subsystem: Cyanoamino acid metabolism